Model Exported from COBRA Toolbox (segrelab/Prochlorococcus_Model): Alanine, aspartate and glutamate metabolism
Organism: Prochlorococcus marinus subsp. pastoris str. CCMP1986
7 reactions and 6 genes.

- H2O + N-Acetyl-L-aspartate ⇌ Acetate + L-Aspartate in the cytoplasm. aspartoacylase, encoded by COBRAProtein87.
- H2O + Oxygen + L-Aspartate → Ammonia + Hydrogen peroxide + Oxaloacetate in the cytoplasm. L-Aspartic acid:oxygen oxidoreductase, encoded by COBRAProtein31.
- L-Glutamate + Oxaloacetate → 2-Oxoglutarate + L-Aspartate in the cytoplasm. L-Aspartate:2-oxoglutarate aminotransferase, encoded by COBRAProtein260.
- ATP + Ammonia + L-Aspartate → Diphosphate + AMP + L-Asparagine in the cytoplasm. L-Asparagine amidohydrolase, encoded by COBRAProtein301.
- L-Aspartate → CO2 + beta-Alanine in the cytoplasm. L-aspartate 1-carboxy-lyase (beta-alanine-forming), no gene assigned.
- L-Alanine + Glyoxylate ⇌ Pyruvate + Glycine in the cytoplasm. L-Alanine:glyoxylate aminotransferase, encoded by COBRAProtein335.
- L-Glutamine + D-Fructose 6-phosphate → L-Glutamate + D-Glucosamine 6-phosphate in the cytoplasm. L-glutamine:D-fructose-6-phosphate isomerase, encoded by COBRAProtein521.

Genes: COBRAProtein87, COBRAProtein260, COBRAProtein31, COBRAProtein335, COBRAProtein301, COBRAProtein521